Squalene and cholesterol synthesis in Enterococcus faecium E1575
Subsystem of AGORA2 Enterococcus faecium E1575, a genome-scale metabolic model of Enterococcus faecium E1575, version 2.01. It holds 5 reactions and 5 genes.

1. Hydroxymethylglutaryl CoA synthase (HMGCOAS), EC 2.3.3.10
   CoA + H+ + Hydroxymethylglutaryl-CoA <=> Acetoacetyl-CoA + Acetyl-CoA + H2O  (cytosol)
   Genes: OI9_RS07630

2. Mevalonate Kinase (ATP) Cytosol (MEVK1c)
   ATP + (R)-mevalonate => (R)-5-phosphonatomevalonate(3-) + ADP + H+  (cytosol)
   Genes: OI9_RS14640

3. Phosphomevalonate Kinase, Cytosol (PMEVKc)
   (R)-5-phosphonatomevalonate(3-) + ATP => (R)-5-Diphosphomevalonate + ADP  (cytosol)
   Genes: OI9_RS14630

4. Diphosphomevalonate Decarboxylase, Cytosol (DPMVDc)
   (R)-5-Diphosphomevalonate + ATP => ADP + CO2 + Isopentenyl diphosphate + phosphate  (cytosol)
   Genes: OI9_RS14635

5. Isopentenyl-Diphosphate D-Isomerase (IPDDI), EC 5.3.3.2
   Isopentenyl diphosphate <=> Dimethylallyl diphosphate  (cytosol)
   Genes: OI9_RS14625